One subsystem of AGORA2 Streptococcus pneumoniae GA08825, a genome-scale metabolic model of Streptococcus pneumoniae GA08825, version 2.01: 10 reactions and 14 genes.

- H2O + Lactose 6-phosphate <=> 6-Phospho-D-galactose + D-glucose in the cytosol. 6-phospho-beta-galactosidase (EC 3.2.1.85), no gene assigned.
- H2O + Lactose 6-phosphate <=> 6-Phospho-D-galactose + beta D-glucose in the cytosol. 6-phospho-beta-galactosidase (EC 3.2.1.85), encoded by CN82_RS08575 or CN82_RS05440. MetaNetX MNXR59466.
- 6-Phospho-D-galactose <=> D-Tagatose 6-phosphate in the cytosol. galactose-6-phosphate isomerase (EC 5.3.1.26), encoded by CN82_RS08610 or CN82_RS08605. MetaNetX MNXR55526.
- H2O + Lactose => D-Galactose + D-glucose in the cytosol. b-galactosidase (EC 3.2.1.23), encoded by CN82_RS0102630 or CN82_RS03535. MetaNetX MNXR93705.
- ATP + D-Galactose => ADP + D-galactopyranose 1-phosphate + H+ in the cytosol. Galactokinase (EC 2.7.1.6), encoded by CN82_RS11370. MetaNetX MNXR32659.
- D-galactopyranose 1-phosphate + H+ + UTP <=> Diphosphate + UDP-D-galactose(2-) in the cytosol. Galactose-1-Phosphate Uridylyltransferase (EC 2.7.7.10, 2.7.7.64), encoded by CN82_RS11275 or CN82_RS11365. Rhea 14212; KEGG R00502; MetaNetX MNXR100014.
- UDPglucose <=> UDP-D-galactose(2-) in the cytosol. UDPglucose 4-Epimerase (EC 5.1.3.2), encoded by CN82_RS11435 or CN82_RS11270 or CN82_RS10290. KEGG R00291; MetaNetX MNXR105057.
- D-galactopyranose 1-phosphate + UDPglucose <=> D-Glucose 1-phosphate + UDP-D-galactose(2-) in the cytosol. UDPglucose-Hexose-1-Phosphate Uridylyltransferase (EC 2.7.7.12), no gene assigned. KEGG R00955; MetaNetX MNXR105090.
- D-Glucose 1-phosphate + H+ + UTP <=> Diphosphate + UDPglucose in the cytosol. UTP-Glucose-1-Phosphate Uridylyltransferase (EC 2.7.7.9), encoded by CN82_RS12870. MetaNetX MNXR69105.
- D-Tagatose 1,6-biphosphate <=> Dihydroxyacetone phosphate + Glyceraldehyde 3-phosphate in the cytosol. Tagatose-bisphosphate aldolase (EC 4.1.2.40), encoded by CN82_RS08595. MetaNetX MNXR51075.

Subsystem: Galactose metabolism